BiGGr 2067421_3: Pyruvate metabolism
Organism: Escherichia coli O25:H4 (genome 2067421.3)
9 reactions and 24 genes.
The model file names no subsystems; reactions are grouped by the subsystem or pathway that their identifiers have in BiGG, VMH, KEGG or MetaCyc, so a group may be only a fragment of its pathway.

reaction | equation | compartment | EC | gene rule | PMID
ACKr: acetate kinase | acetate + ATP(4-) <-> acetyl phosphate(2-) + ADP(3-) | cytosol | 2.7.2.1, 2.7.2.15 | MGNJPJKJ_01514 or MGNJPJKJ_02065 or MGNJPJKJ_00594 | -
PTAr: phosphotransacetylase | acetyl-CoA(4-) + hydrogenphosphate <-> acetyl phosphate(2-) + coenzyme A(4-) | cytosol | 2.3.1.8 | MGNJPJKJ_01513 or MGNJPJKJ_01332 | -
ACALD: acetaldehyde dehydrogenase (acetylating) | acetaldehyde + coenzyme A(4-) + NAD(1-) <-> acetyl-CoA(4-) + hydron + NADH(2-) | cytosol | 1.2.1.10 | MGNJPJKJ_03680 or MGNJPJKJ_02616 | -
ALCD2x: alcohol dehydrogenase (ethanol) | ethanol + NAD(1-) <-> acetaldehyde + hydron + NADH(2-) | cytosol | 1.1.1.1, 1.1.1.71 | MGNJPJKJ_02616 or MGNJPJKJ_02377 | -
OAADC: oxaloacetate decarboxylase | hydron + oxaloacetate(2-) -> carbon dioxide + pyruvate | cytosol | 1.1.1.38, 1.1.1.40, 4.1.1.3 | MGNJPJKJ_02064 | -
PFL: pyruvate formate lyase | coenzyme A(4-) + pyruvate -> acetyl-CoA(4-) + formate | cytosol | 2.3.1.54 | (MGNJPJKJ_03108 and MGNJPJKJ_03066) or (MGNJPJKJ_03108 and MGNJPJKJ_00595) or (MGNJPJKJ_04585 and MGNJPJKJ_04584) or (MGNJPJKJ_03108 and MGNJPJKJ_03066 and MGNJPJKJ_01223) | -
FHL: Formate-hydrogen lyase | formate + hydron -> carbon dioxide + dihydrogen | cytosol | - | MGNJPJKJ_04426 and MGNJPJKJ_01118 and MGNJPJKJ_01117 and MGNJPJKJ_01116 and MGNJPJKJ_01120 and MGNJPJKJ_01119 and MGNJPJKJ_01121 | - Closed in the default model.
LDH_D: D-lactate dehydrogenase | (R)-lactate + NAD(1-) <-> hydron + NADH(2-) + pyruvate | cytosol | 1.1.1.28 | MGNJPJKJ_02438 | -
ACS: acetyl-CoA synthetase | acetate + ATP(4-) + coenzyme A(4-) -> acetyl-CoA(4-) + adenosine 5'-monophosphate(2-) + diphosphate(3-) | cytosol | 6.2.1.1 | MGNJPJKJ_04442 | -

Genes: MGNJPJKJ_03680, MGNJPJKJ_02616, MGNJPJKJ_04442, MGNJPJKJ_03108, MGNJPJKJ_03066, MGNJPJKJ_00595, MGNJPJKJ_04585, MGNJPJKJ_04584, MGNJPJKJ_01223, MGNJPJKJ_01513, MGNJPJKJ_01332, MGNJPJKJ_01514, MGNJPJKJ_02065, MGNJPJKJ_00594, MGNJPJKJ_02377, MGNJPJKJ_02064, MGNJPJKJ_04426, MGNJPJKJ_01118, MGNJPJKJ_01117, MGNJPJKJ_01116, MGNJPJKJ_01120, MGNJPJKJ_01119, MGNJPJKJ_01121, MGNJPJKJ_02438